Metabolic pathways - Bythopirellula goksoeyrii (part 2 of 7)
KEGG pathway bgok01100
Organism: Bythopirellula goksoeyrii (Prokaryotes > Bacteria > Planctomycetota > Bythopirellula)
Genes are placed on KEGG's reference pathway by orthology. The organism may not use every step.

[Heme biosynthesis, bacteria, glutamyl-tRNA => coproporphyrin III => heme (module M00926, complete in this genome)]
(7) Coproporphyrinogen III <=> Coproporphyrin III. Coproporphyrinogen III + 3 Oxygen <=> Coproporphyrin III + 3 Hydrogen peroxide (R04178, EC 1.3.3.15). Catalysed by protoporphyrinogen/coproporphyrinogen III oxidase: hemY (Pr1d_20570).
(8) Coproporphyrin III <=> Fe-coproporphyrin III. Fe-coproporphyrin III + 2 H+ <=> Coproporphyrin III + Fe2+ (R11329, EC 4.99.1.9). Catalysed by protoporphyrin/coproporphyrin ferrochelatase: hemH (Pr1d_24920).
(9) Fe-coproporphyrin III <=> Heme. Fe-coproporphyrin III + 2 Hydrogen peroxide <=> Heme + 2 CO2 + 4 H2O (R11522, EC 1.3.98.5). Catalysed by hydrogen peroxide-dependent heme synthase: Pr1d_26810.

[PreQ1 biosynthesis, GTP => 7-Aminomethyl-7-deazaguanine (module M00988, complete in this genome)]
(1) GTP <=> Formamidopyrimidine nucleoside triphosphate. GTP + H2O <=> Formamidopyrimidine nucleoside triphosphate (R00428, EC 3.5.4.16). Catalysed by GTP cyclohydrolase IA: folE_1 (Pr1d_19200), folE_2 (Pr1d_49390).
(2) Formamidopyrimidine nucleoside triphosphate <=> 2,5-Diaminopyrimidine nucleoside triphosphate. Formamidopyrimidine nucleoside triphosphate + H2O <=> 2,5-Diaminopyrimidine nucleoside triphosphate + Formate (R05046, EC 3.5.4.16). Catalysed by GTP cyclohydrolase IA: folE_1, folE_2.
(3) 2,5-Diaminopyrimidine nucleoside triphosphate <=> 2,5-Diamino-6-(5'-triphosphoryl-3',4'-trihydroxy-2'-oxopentyl)-amino-4-oxopyrimidine (R05048, EC 3.5.4.16). Catalysed by GTP cyclohydrolase IA: folE_1, folE_2.
(4) 2,5-Diamino-6-(5'-triphosphoryl-3',4'-trihydroxy-2'-oxopentyl)-amino-4-oxopyrimidine <=> 7,8-Dihydroneopterin 3'-triphosphate. 7,8-Dihydroneopterin 3'-triphosphate + H2O <=> 2,5-Diamino-6-(5'-triphosphoryl-3',4'-trihydroxy-2'-oxopentyl)-amino-4-oxopyrimidine (R04639, EC 3.5.4.16). Catalysed by GTP cyclohydrolase IA: folE_1, folE_2.
(5) 7,8-Dihydroneopterin 3'-triphosphate <=> 6-Carboxy-5,6,7,8-tetrahydropterin. 7,8-Dihydroneopterin 3'-triphosphate + H2O <=> 6-Carboxy-5,6,7,8-tetrahydropterin + Acetaldehyde + Triphosphate (R09959, EC 4.1.2.50). Catalysed by 6-pyruvoyltetrahydropterin/6-carboxytetrahydropterin synthase: Pr1d_16730, queD (Pr1d_39290), Pr1d_49400.
(6) 6-Carboxy-5,6,7,8-tetrahydropterin <=> 7-Carboxy-7-carbaguanine. 6-Carboxy-5,6,7,8-tetrahydropterin <=> 7-Carboxy-7-carbaguanine + Ammonia (R10002, EC 4.3.99.3). Catalysed by 7-carboxy-7-deazaguanine synthase: queE (Pr1d_39300).
(7) 7-Carboxy-7-carbaguanine <=> 7-Cyano-7-carbaguanine. 2 ATP + Ammonia + 7-Carboxy-7-carbaguanine <=> 2 AMP + 2 Diphosphate + 7-Cyano-7-carbaguanine (R09978, EC 6.3.4.20). Catalysed by 7-cyano-7-deazaguanine synthase: queC (Pr1d_39310).
(8) 7-Cyano-7-carbaguanine <=> 7-Aminomethyl-7-carbaguanine. 7-Aminomethyl-7-carbaguanine + 2 NADP+ <=> 7-Cyano-7-carbaguanine + 2 NADPH + 2 H+ (R07605, EC 1.7.1.13). Catalysed by 7-cyano-7-deazaguanine reductase: queF (Pr1d_39320).

[Methylcitrate cycle (module M00982, complete in this genome)]
(1) Oxaloacetate + Propanoyl-CoA <=> 2-Methylcitrate. 2-Methylcitrate + CoA <=> Propanoyl-CoA + Oxaloacetate + H2O (R00931, EC 2.3.3.5). Catalysed by 2-methylcitrate synthase: gltA.
(2) 2-Methylcitrate <=> 2-Methyl-trans-aconitate. Reaction R11263. No gene is listed for this step.
(3) 2-Methyl-trans-aconitate <=> (Z)-But-2-ene-1,2,3-tricarboxylate. Reaction R11264. No gene is listed for this step.
Alternative to steps 2-3: 2-Methylcitrate <=> (Z)-But-2-ene-1,2,3-tricarboxylate. 2-Methylcitrate <=> (Z)-But-2-ene-1,2,3-tricarboxylate + H2O (R04424, EC 4.2.1.79). Catalysed by 2-methylcitrate dehydratase: prpD (Pr1d_13690).
(4) (Z)-But-2-ene-1,2,3-tricarboxylate <=> (2S,3R)-3-Hydroxybutane-1,2,3-tricarboxylate. (2S,3R)-3-Hydroxybutane-1,2,3-tricarboxylate <=> (Z)-But-2-ene-1,2,3-tricarboxylate + H2O (R04425, EC 4.2.1.99). Catalysed by aconitate hydratase A / 2-methylisocitrate dehydratase: acn.
(5) (2S,3R)-3-Hydroxybutane-1,2,3-tricarboxylate <=> Succinate. (2S,3R)-3-Hydroxybutane-1,2,3-tricarboxylate <=> Pyruvate + Succinate (R00409, EC 4.1.3.30). Catalysed by methylisocitrate lyase: prpB (Pr1d_13680).
(6) Succinate <=> Fumarate. Reaction R02164 (frdA, frdB, sdhC), as in step 8 of module M00009.
(7) Fumarate <=> (S)-Malate. Reaction R01082 (fumC), as in step 9 of module M00009.
(8) (S)-Malate <=> Oxaloacetate. Reaction R00342 (mdh), as in step 10 of module M00009.

[Tryptophan biosynthesis, chorismate => tryptophan (module M00023, complete in this genome)]
(1) Chorismate <=> Anthranilate. Chorismate + Ammonia <=> Anthranilate + Pyruvate + H2O (R00985, EC 4.1.3.27). Catalysed by anthranilate synthase component I: trpE (Pr1d_00160); anthranilate synthase component II: pabA_1 (Pr1d_28090), pabA_2 (Pr1d_52900). Alternatively: Chorismate + L-Glutamine <=> Anthranilate + Pyruvate + L-Glutamate (R00986, EC 4.1.3.27). Catalysed by anthranilate synthase component I: trpE; anthranilate synthase component II: pabA_1, pabA_2.
(2) Anthranilate <=> N-(5-Phospho-D-ribosyl)anthranilate. N-(5-Phospho-D-ribosyl)anthranilate + Diphosphate <=> Anthranilate + 5-Phospho-alpha-D-ribose 1-diphosphate (R01073, EC 2.4.2.18). Catalysed by anthranilate phosphoribosyltransferase: trpD (Pr1d_39380).
(3) N-(5-Phospho-D-ribosyl)anthranilate <=> 1-(2-Carboxyphenylamino)-1-deoxy-D-ribulose 5-phosphate (R03509, EC 5.3.1.24). Catalysed by phosphoribosylanthranilate isomerase: trpF (Pr1d_15090).
(4) 1-(2-Carboxyphenylamino)-1-deoxy-D-ribulose 5-phosphate <=> Indoleglycerol phosphate. 1-(2-Carboxyphenylamino)-1-deoxy-D-ribulose 5-phosphate <=> Indoleglycerol phosphate + CO2 + H2O (R03508, EC 4.1.1.48). Catalysed by indole-3-glycerol phosphate synthase: trpC (Pr1d_12940).
(5) Indoleglycerol phosphate <=> L-Tryptophan. L-Serine + Indoleglycerol phosphate <=> L-Tryptophan + D-Glyceraldehyde 3-phosphate + H2O (R02722, EC 4.2.1.20). Catalysed by tryptophan synthase alpha chain: trpA (Pr1d_46570); tryptophan synthase beta chain: trpB (Pr1d_46560).

[Ornithine biosynthesis, glutamate => ornithine (module M00028, complete in this genome)]
(1) L-Glutamate <=> N-Acetyl-L-glutamate. Acetyl-CoA + L-Glutamate <=> CoA + N-Acetyl-L-glutamate (R00259, EC 2.3.1.1). Catalysed by glutamate N-acetyltransferase / amino-acid N-acetyltransferase: argJ (Pr1d_22730).
(2) N-Acetyl-L-glutamate <=> N-Acetyl-L-glutamate 5-phosphate. ATP + N-Acetyl-L-glutamate <=> ADP + N-Acetyl-L-glutamate 5-phosphate (R02649, EC 2.7.2.8). Catalysed by acetylglutamate kinase: argB (Pr1d_15420).
(3) N-Acetyl-L-glutamate 5-phosphate <=> N-Acetyl-L-glutamate 5-semialdehyde. N-Acetyl-L-glutamate 5-semialdehyde + Orthophosphate + NADP+ <=> N-Acetyl-L-glutamate 5-phosphate + NADPH + H+ (R03443, EC 1.2.1.38). Catalysed by N-acetyl-gamma-glutamyl-phosphate reductase: argC (Pr1d_22720).
(4) N-Acetyl-L-glutamate 5-semialdehyde <=> N-Acetylornithine. N-Acetylornithine + 2-Oxoglutarate <=> N-Acetyl-L-glutamate 5-semialdehyde + L-Glutamate (R02283, EC 2.6.1.11). Catalysed by acetylornithine/N-succinyldiaminopimelate aminotransferase: argD (Pr1d_15410).
(5) N-Acetylornithine <=> L-Ornithine. N-Acetylornithine + H2O <=> Acetate + L-Ornithine (R00669, EC 3.5.1.16). Catalysed by acetylornithine deacetylase: argE_1 (Pr1d_24350), argE_2 (Pr1d_43710). Alternatively: N-Acetylornithine + L-Glutamate <=> L-Ornithine + N-Acetyl-L-glutamate (R02282, EC 2.3.1.35). Catalysed by glutamate N-acetyltransferase / amino-acid N-acetyltransferase: argJ.

[Threonine biosynthesis, aspartate => homoserine => threonine (module M00018, complete in this genome)]
(1) L-Aspartate <=> 4-Phospho-L-aspartate. ATP + L-Aspartate <=> ADP + 4-Phospho-L-aspartate (R00480, EC 2.7.2.4). Catalysed by aspartate kinase: lysC (Pr1d_15900).
(2) 4-Phospho-L-aspartate <=> L-Aspartate 4-semialdehyde. L-Aspartate 4-semialdehyde + Orthophosphate + NADP+ <=> 4-Phospho-L-aspartate + NADPH + H+ (R02291, EC 1.2.1.11). Catalysed by aspartate-semialdehyde dehydrogenase: asd (Pr1d_03720).
(3) L-Aspartate 4-semialdehyde <=> L-Homoserine. L-Homoserine + NAD+ <=> L-Aspartate 4-semialdehyde + NADH + H+ (R01773, EC 1.1.1.3). Catalysed by homoserine dehydrogenase: hom (Pr1d_15880). Alternatively: L-Homoserine + NADP+ <=> L-Aspartate 4-semialdehyde + NADPH + H+ (R01775, EC 1.1.1.3). Catalysed by homoserine dehydrogenase: hom.
(4) L-Homoserine <=> O-Phospho-L-homoserine. ATP + L-Homoserine <=> ADP + O-Phospho-L-homoserine (R01771, EC 2.7.1.39). Catalysed by homoserine kinase type II: Pr1d_24370.
(5) O-Phospho-L-homoserine <=> L-Threonine. O-Phospho-L-homoserine + H2O <=> L-Threonine + Orthophosphate (R01466, EC 4.2.3.1). Catalysed by threonine synthase: thrC_1 (Pr1d_43490), thrC_2 (Pr1d_46010).

[Ornithine-ammonia cycle (module M00978, complete in this genome)]
(1) Ammonia <=> L-Glutamine. ATP + L-Glutamate + Ammonia <=> ADP + Orthophosphate + L-Glutamine (R00253, EC 6.3.1.2). Catalysed by glutamine synthetase: glnII (Pr1d_09370), glnA_1 (Pr1d_09380), glnA_2 (Pr1d_51350).
(2) L-Glutamine <=> Carbamoyl phosphate. 2 ATP + L-Glutamine + HCO3- + H2O <=> 2 ADP + Orthophosphate + L-Glutamate + Carbamoyl phosphate (R00575, EC 6.3.5.5). Catalysed by carbamoyl-phosphate synthase large subunit: carB (Pr1d_08910); carbamoyl-phosphate synthase small subunit: carA (Pr1d_13560).
(3) Carbamoyl phosphate <=> L-Citrulline. Carbamoyl phosphate + L-Ornithine <=> Orthophosphate + L-Citrulline (R01398, EC 2.1.3.3). Catalysed by ornithine carbamoyltransferase: argF (Pr1d_15400).
(4) L-Citrulline <=> N-(L-Arginino)succinate. ATP + L-Citrulline + L-Aspartate <=> AMP + Diphosphate + N-(L-Arginino)succinate (R01954, EC 6.3.4.5). Catalysed by argininosuccinate synthase: argG (Pr1d_00720).
(5) N-(L-Arginino)succinate <=> L-Arginine. N-(L-Arginino)succinate <=> Fumarate + L-Arginine (R01086, EC 4.3.2.1). Catalysed by argininosuccinate lyase: Pr1d_53870.
(6) L-Arginine <=> CO2 + Ammonia. L-Arginine + 2 H2O <=> L-Ornithine + CO2 + 2 Ammonia (R13308, EC 3.5.3.27). Catalysed by arginine dihydrolase: Pr1d_26450.

[Guanine ribonucleotide biosynthesis, IMP => GDP,GTP (module M00050, complete in this genome)]
(1) IMP <=> Xanthosine 5'-phosphate. IMP + NAD+ + H2O <=> Xanthosine 5'-phosphate + NADH + H+ (R01130, EC 1.1.1.205). Catalysed by IMP dehydrogenase: guaB (Pr1d_38020).
(2) Xanthosine 5'-phosphate <=> GMP. ATP + Xanthosine 5'-phosphate + Ammonia <=> AMP + Diphosphate + GMP (R01230, EC 6.3.5.2). Catalysed by GMP synthase (glutamine-hydrolysing): guaA_1 (Pr1d_02540). Alternatively: ATP + Xanthosine 5'-phosphate + L-Glutamine + H2O <=> AMP + Diphosphate + GMP + L-Glutamate (R01231, EC 6.3.5.2). Catalysed by GMP synthase (glutamine-hydrolysing): guaA_1.
(3) GMP <=> GDP. ATP + GMP <=> ADP + GDP (R00332, EC 2.7.4.8). Catalysed by guanylate kinase: gmk (Pr1d_20830).
(4) GDP <=> GTP. ATP + GDP <=> ADP + GTP (R00330, EC 2.7.4.6). Catalysed by nucleoside-diphosphate kinase: ndk (Pr1d_28470).

[Pyrimidine ribonucleotide biosynthesis, UMP => UDP/UTP,CDP/CTP (module M00052, complete in this genome)]
(1) UMP <=> UDP. ATP + UMP <=> ADP + UDP (R00158, EC 2.7.4.22). Catalysed by uridylate kinase: pyrH (Pr1d_16310).
(2) UDP <=> UTP. ATP + UDP <=> ADP + UTP (R00156, EC 2.7.4.6). Catalysed by nucleoside-diphosphate kinase: ndk.
(3) UTP <=> CTP. ATP + UTP + Ammonia <=> ADP + Orthophosphate + CTP (R00571, EC 6.3.4.2). Catalysed by CTP synthase: pyrG (Pr1d_17800). Alternatively: ATP + UTP + L-Glutamine + H2O <=> ADP + Orthophosphate + CTP + L-Glutamate (R00573, EC 6.3.4.2). Catalysed by CTP synthase: pyrG.
(4) CTP <=> CDP. ATP + CDP <=> ADP + CTP (R00570, EC 2.7.4.6). Catalysed by nucleoside-diphosphate kinase: ndk.

[Ectoine biosynthesis, aspartate => ectoine (module M00033, complete in this genome)]
(1) L-Aspartate <=> 4-Phospho-L-aspartate. Reaction R00480 (lysC), as in step 1 of module M00018.
(2) 4-Phospho-L-aspartate <=> L-Aspartate 4-semialdehyde. Reaction R02291 (asd), as in step 2 of module M00018.
(3) L-Aspartate 4-semialdehyde <=> L-2,4-Diaminobutanoate. L-Glutamate + L-Aspartate 4-semialdehyde <=> 2-Oxoglutarate + L-2,4-Diaminobutanoate (R06977, EC 2.6.1.76). Catalysed by diaminobutyrate-2-oxoglutarate transaminase: ectB (Pr1d_47690).
(4) L-2,4-Diaminobutanoate <=> N(gamma)-Acetyldiaminobutyrate. L-2,4-Diaminobutanoate + Acetyl-CoA <=> N(gamma)-Acetyldiaminobutyrate + CoA (R06978, EC 2.3.1.178). Catalysed by L-2,4-diaminobutyric acid acetyltransferase: ectA (Pr1d_47680).
(5) N(gamma)-Acetyldiaminobutyrate <=> Ectoine. N(gamma)-Acetyldiaminobutyrate <=> H2O + Ectoine (R06979, EC 4.2.1.108). Catalysed by L-ectoine synthase: ectC (Pr1d_47700).

[NAD biosynthesis, aspartate => quinolinate => NAD (module M00115, complete in this genome)]
(1) L-Aspartate <=> Iminoaspartate. L-Aspartate + Oxygen <=> Iminoaspartate + Hydrogen peroxide (R00481, EC 1.4.3.16). Catalysed by L-aspartate oxidase: nadB (Pr1d_44530).
(2) Iminoaspartate <=> Quinolinate. Quinolinate + 2 H2O + Orthophosphate <=> Iminoaspartate + Glycerone phosphate (R04292, EC 2.5.1.72). Catalysed by quinolinate synthase: nadA (Pr1d_52130).
(3) Quinolinate <=> Nicotinate D-ribonucleotide. Nicotinate D-ribonucleotide + Diphosphate + CO2 <=> Quinolinate + 5-Phospho-alpha-D-ribose 1-diphosphate (R03348, EC 2.4.2.19). Catalysed by nicotinate-nucleotide pyrophosphorylase (carboxylating): nadC (Pr1d_00610).
(4) Nicotinate D-ribonucleotide <=> Deamino-NAD+. ATP + Nicotinate D-ribonucleotide <=> Diphosphate + Deamino-NAD+ (R03005, EC 2.7.7.18). Catalysed by nicotinate-nucleotide adenylyltransferase: nadD (Pr1d_46280).
(5) Deamino-NAD+ <=> NAD+. ATP + Deamino-NAD+ + L-Glutamine + H2O <=> AMP + Diphosphate + NAD+ + L-Glutamate (R00257, EC 6.3.5.1). Catalysed by NAD+ synthase (glutamine-hydrolysing): nadE (Pr1d_18590).

[Coenzyme A biosynthesis, pantothenate => CoA (module M00120, complete in this genome)]
(1) Pantothenate <=> D-4'-Phosphopantothenate. ATP + Pantothenate <=> ADP + D-4'-Phosphopantothenate (R03018, EC 2.7.1.33). Catalysed by type III pantothenate kinase: coaX (Pr1d_49120).
(2) D-4'-Phosphopantothenate <=> (R)-4'-Phosphopantothenoyl-L-cysteine. CTP + D-4'-Phosphopantothenate + L-Cysteine <=> CMP + Diphosphate + (R)-4'-Phosphopantothenoyl-L-cysteine (R04231, EC 6.3.2.5). Catalysed by phosphopantothenoylcysteine decarboxylase / phosphopantothenate---cysteine ligase: coaBC_1 (Pr1d_20800).
(3) (R)-4'-Phosphopantothenoyl-L-cysteine <=> Pantetheine 4'-phosphate. (R)-4'-Phosphopantothenoyl-L-cysteine <=> Pantetheine 4'-phosphate + CO2 (R03269, EC 4.1.1.36). Catalysed by phosphopantothenoylcysteine decarboxylase / phosphopantothenate---cysteine ligase: coaBC_1.
(4) Pantetheine 4'-phosphate <=> Dephospho-CoA. ATP + Pantetheine 4'-phosphate <=> Diphosphate + Dephospho-CoA (R03035, EC 2.7.7.3). Catalysed by pantetheine-phosphate adenylyltransferase: coaD (Pr1d_40510).
(5) Dephospho-CoA <=> CoA. ATP + Dephospho-CoA <=> ADP + CoA (R00130, EC 2.7.1.24). Catalysed by dephospho-CoA kinase: coaE (Pr1d_29840).

[Molybdenum cofactor biosynthesis, GTP => molybdenum cofactor (module M00880, complete in this genome)]
(1) GTP <=> (8S)-3',8-Cyclo-7,8-dihydroguanosine 5'-triphosphate. GTP + S-Adenosyl-L-methionine + Reduced acceptor <=> (8S)-3',8-Cyclo-7,8-dihydroguanosine 5'-triphosphate + 5'-Deoxyadenosine + L-Methionine + Acceptor (R09394, EC 4.1.99.22). Catalysed by GTP 3',8-cyclase: moaA (Pr1d_19260).
(2) (8S)-3',8-Cyclo-7,8-dihydroguanosine 5'-triphosphate <=> Precursor Z. (8S)-3',8-Cyclo-7,8-dihydroguanosine 5'-triphosphate + H2O <=> Precursor Z + Diphosphate (R11372, EC 4.6.1.17). Catalysed by cyclic pyranopterin monophosphate synthase: moaC1 (Pr1d_16530).
(3) Precursor Z <=> Molybdopterin. Precursor Z + 2 Thiocarboxy-[sulfur-carrier protein] <=> Molybdopterin + 2 Sulfur-carrier protein (R09395, EC 2.8.1.12). Catalysed by molybdopterin synthase catalytic subunit: moaE (Pr1d_19250).
(4) Molybdopterin <=> Adenylated molybdopterin. ATP + Molybdopterin <=> Diphosphate + Adenylated molybdopterin (R09726, EC 2.7.7.75). Catalysed by molybdopterin adenylyltransferase: moaB (Pr1d_51950).
(5) Adenylated molybdopterin <=> Molybdoenzyme molybdenum cofactor. Adenylated molybdopterin + Molybdate <=> Molybdoenzyme molybdenum cofactor + AMP + H2O (R09735, EC 2.10.1.1). Catalysed by molybdopterin molybdotransferase: moeA (Pr1d_52910).

[GDP-D-Rha4N biosynthesis, Fru-6P => GDP-D-Rha4N (module M01006, complete in this genome)]
(1) D-Fructose 6-phosphate <=> D-Mannose 6-phosphate. D-Mannose 6-phosphate <=> D-Fructose 6-phosphate (R00772, EC 5.3.1.8). Catalysed by mannose-6-phosphate isomerase: gmuF (Pr1d_00510).
(2) D-Mannose 6-phosphate <=> D-Mannose 1-phosphate (R01818, EC 5.4.2.8). Catalysed by phosphomannomutase: algC (Pr1d_17490).
(3) D-Mannose 1-phosphate <=> GDP-mannose. GTP + D-Mannose 1-phosphate <=> Diphosphate + GDP-mannose (R00885, EC 2.7.7.13). Catalysed by mannose-1-phosphate guanylyltransferase: manC (Pr1d_43660).
(4) GDP-mannose <=> GDP-4-dehydro-6-deoxy-D-mannose. GDP-mannose <=> GDP-4-dehydro-6-deoxy-D-mannose + H2O (R00888, EC 4.2.1.47). Catalysed by GDPmannose 4,6-dehydratase: gmd (Pr1d_51970).
(5) GDP-4-dehydro-6-deoxy-D-mannose <=> GDP-4-amino-4,6-dideoxy-alpha-D-mannose. GDP-4-amino-4,6-dideoxy-alpha-D-mannose + 2-Oxoglutarate <=> GDP-4-dehydro-6-deoxy-D-mannose + L-Glutamate (R10460, EC 2.6.1.102). Catalysed by perosamine synthetase: epsN_1 (Pr1d_21090).

[Adenine ribonucleotide biosynthesis, IMP => ADP,ATP (module M00049, complete in this genome)]
(1) IMP <=> N6-(1,2-Dicarboxyethyl)-AMP. GTP + IMP + L-Aspartate <=> GDP + Orthophosphate + N6-(1,2-Dicarboxyethyl)-AMP (R01135, EC 6.3.4.4). Catalysed by adenylosuccinate synthase: purA (Pr1d_15720).
(2) N6-(1,2-Dicarboxyethyl)-AMP <=> AMP. N6-(1,2-Dicarboxyethyl)-AMP <=> Fumarate + AMP (R01083, EC 4.3.2.2). Catalysed by adenylosuccinate lyase: purB.
(3) AMP <=> ADP. ATP + AMP <=> 2 ADP (R00127, EC 2.7.4.3). Catalysed by adenylate kinase: adk_1 (Pr1d_07150), adk_2 (Pr1d_09750), adk_3 (Pr1d_53600).
(4) ADP <=> ATP. ATP + NDP <=> ADP + Nucleoside triphosphate (R00331, EC 2.7.4.6). Catalysed by nucleoside-diphosphate kinase: ndk.

[CMP-KDO biosynthesis, ribulose-5P => CMP-KDO (module M00063, complete in this genome)]
(1) D-Ribulose 5-phosphate <=> D-Arabinose 5-phosphate. D-Arabinose 5-phosphate <=> D-Ribulose 5-phosphate (R01530, EC 5.3.1.13). Catalysed by arabinose-5-phosphate isomerase: kpsF (Pr1d_08840).
(2) D-Arabinose 5-phosphate <=> 3-Deoxy-D-manno-octulosonate 8-phosphate. 3-Deoxy-D-manno-octulosonate 8-phosphate + Orthophosphate <=> Phosphoenolpyruvate + D-Arabinose 5-phosphate + H2O (R03254, EC 2.5.1.55). Catalysed by 2-dehydro-3-deoxyphosphooctonate aldolase (KDO 8-P synthase): kdsA (Pr1d_02810).
(3) 3-Deoxy-D-manno-octulosonate 8-phosphate <=> 3-Deoxy-D-manno-octulosonate. 3-Deoxy-D-manno-octulosonate 8-phosphate + H2O <=> 3-Deoxy-D-manno-octulosonate + Orthophosphate (R03350, EC 3.1.3.45). Catalysed by 3-deoxy-D-manno-octulosonate 8-phosphate phosphatase (KDO 8-P phosphatase): kdsC (Pr1d_08830).
(4) 3-Deoxy-D-manno-octulosonate <=> CMP-3-deoxy-D-manno-octulosonate. CTP + 3-Deoxy-D-manno-octulosonate <=> Diphosphate + CMP-3-deoxy-D-manno-octulosonate (R03351, EC 2.7.7.38). Catalysed by 3-deoxy-manno-octulosonate cytidylyltransferase (CMP-KDO synthetase): kpsU (Pr1d_18210).

[Assimilatory sulfate reduction, sulfate => H2S (module M00176, complete in this genome)]
(1) Sulfate <=> Adenylyl sulfate. ATP + Sulfate <=> Diphosphate + Adenylyl sulfate (R00529, EC 2.7.7.4). Catalysed by bifunctional enzyme CysN/CysC: cysNC_1 (Pr1d_08000), cysNC_2 (Pr1d_34330); sulfate adenylyltransferase subunit 2: cysD_1 (Pr1d_08030), cysD_2 (Pr1d_34320); sulfate adenylyltransferase: sat (Pr1d_19860).
(2) Adenylyl sulfate <=> 3'-Phosphoadenylyl sulfate. ATP + Adenylyl sulfate <=> ADP + 3'-Phosphoadenylyl sulfate (R00509, EC 2.7.1.25). Catalysed by adenylylsulfate kinase: cysC (Pr1d_44600); bifunctional enzyme CysN/CysC: cysNC_1, cysNC_2.
(3) 3'-Phosphoadenylyl sulfate <=> Sulfite. Thioredoxin + 3'-Phosphoadenylyl sulfate <=> Thioredoxin disulfide + Sulfite + Adenosine 3',5'-bisphosphate (R02021, EC 1.8.4.8). Catalysed by phosphoadenosine phosphosulfate reductase: cysH (Pr1d_53750).
(4) Sulfite <=> Hydrogen sulfide. Hydrogen sulfide + 6 Oxidized ferredoxin + 3 H2O <=> Sulfite + 6 Reduced ferredoxin + 6 H+ (R00859, EC 1.8.7.1). Catalysed by sulfite reductase (ferredoxin): sir (Pr1d_04960).

[Glycine cleavage system (module M00621, complete in this genome)]
(1) Glycine + Lipoylprotein <=> [Protein]-S8-aminomethyldihydrolipoyllysine + CO2 (R03425, EC 1.4.4.2). Catalysed by glycine cleavage system P protein (glycine dehydrogenase) subunit 1: gcvPA (Pr1d_44460); glycine cleavage system P protein (glycine dehydrogenase) subunit 2: gcvPB (Pr1d_44470).
(2) [Protein]-S8-aminomethyldihydrolipoyllysine + Tetrahydrofolate <=> Dihydrolipoylprotein + 5,10-Methylenetetrahydrofolate + Ammonia (R04125, EC 2.1.2.10). Catalysed by glycine cleavage system T protein (aminomethyltransferase): gcvT (Pr1d_44440).
(3) Dihydrolipoylprotein <=> Lipoylprotein. Dihydrolipoylprotein + NAD+ <=> Lipoylprotein + NADH + H+ (R03815, EC 1.8.1.4). Catalysed by dihydrolipoyl dehydrogenase: lpdA.
(4) From the substrate of step 2: Glycine + Tetrahydrofolate <=> Ammonia + 5,10-Methylenetetrahydrofolate. Glycine + Tetrahydrofolate + NAD+ <=> 5,10-Methylenetetrahydrofolate + Ammonia + CO2 + NADH + H+ (R01221, EC 1.4.1.27). Catalysed by glycine cleavage system P protein (glycine dehydrogenase) subunit 1: gcvPA; glycine cleavage system P protein (glycine dehydrogenase) subunit 2: gcvPB; dihydrolipoyl dehydrogenase: lpdA; glycine cleavage system T protein (aminomethyltransferase): gcvT; glycine cleavage system H protein: gcvH (Pr1d_44450).

[Galactose degradation, Leloir pathway, galactose => alpha-D-glucose-1P (module M00632, complete in this genome)]
(1) D-Galactose <=> alpha-D-Galactose (R10619, EC 5.1.3.3). Catalysed by aldose 1-epimerase: mro_1 (Pr1d_22100), mro_2 (Pr1d_38190).
(2) alpha-D-Galactose <=> alpha-D-Galactose 1-phosphate. ATP + alpha-D-Galactose <=> ADP + alpha-D-Galactose 1-phosphate (R01092, EC 2.7.1.6). Catalysed by galactokinase: galK (Pr1d_24680).
(3) alpha-D-Galactose 1-phosphate + UDP-glucose <=> UDP-alpha-D-galactose + D-Glucose 1-phosphate. UDP-glucose + alpha-D-Galactose 1-phosphate <=> D-Glucose 1-phosphate + UDP-alpha-D-galactose (R00955, EC 2.7.7.12). Catalysed by UDPglucose--hexose-1-phosphate uridylyltransferase: galT (Pr1d_08650).
(4) UDP-alpha-D-galactose <=> UDP-glucose. UDP-glucose <=> UDP-alpha-D-galactose (R00291, EC 5.1.3.2). Catalysed by UDP-glucose 4-epimerase: galE_2 (Pr1d_46170).

[Leucine biosynthesis, 2-oxoisovalerate => 2-oxoisocaproate (module M00432, complete in this genome)]
(1) 3-Methyl-2-oxobutanoic acid + Acetyl-CoA <=> alpha-Isopropylmalate. alpha-Isopropylmalate + CoA <=> Acetyl-CoA + 3-Methyl-2-oxobutanoic acid + H2O (R01213, EC 2.3.3.13). Catalysed by 2-isopropylmalate synthase: leuA_1 (Pr1d_15020), leuA_2 (Pr1d_16870).
(2) alpha-Isopropylmalate => (2R,3S)-3-Isopropylmalate. alpha-Isopropylmalate <=> 2-Isopropylmaleate + H2O (R03968, EC 4.2.1.33). Catalysed by 3-isopropylmalate/(R)-2-methylmalate dehydratase large subunit: leuC (Pr1d_39710); 3-isopropylmalate/(R)-2-methylmalate dehydratase small subunit: leuD1 (Pr1d_39730). Then: (2R,3S)-3-Isopropylmalate <=> 2-Isopropylmaleate + H2O (R04001, EC 4.2.1.33). Catalysed by 3-isopropylmalate/(R)-2-methylmalate dehydratase large subunit: leuC; 3-isopropylmalate/(R)-2-methylmalate dehydratase small subunit: leuD1.
(3) (2R,3S)-3-Isopropylmalate <=> 4-Methyl-2-oxopentanoate. (2R,3S)-3-Isopropylmalate + NAD+ <=> (2S)-2-Isopropyl-3-oxosuccinate + NADH + H+ (R04426, EC 1.1.1.85). Catalysed by 3-isopropylmalate dehydrogenase: ttuC' (Pr1d_26280). Then: 4-Methyl-2-oxopentanoate + CO2 <=> (2S)-2-Isopropyl-3-oxosuccinate (R01652). Non-enzymatic.

[Fatty acid biosynthesis, initiation (module M00082, complete in this genome)]
(1) Acetyl-CoA <=> Malonyl-CoA. ATP + Acetyl-CoA + HCO3- <=> ADP + Orthophosphate + Malonyl-CoA (R00742, EC 6.4.1.2). Catalysed by acetyl-CoA carboxylase, biotin carboxylase subunit: accC (Pr1d_39260); acetyl-CoA carboxylase carboxyl transferase subunit alpha: accA (Pr1d_03750); acetyl-CoA carboxylase carboxyl transferase subunit beta: accD (Pr1d_05150); acetyl-CoA carboxylase biotin carboxyl carrier protein: accB (Pr1d_39270).
(2) Malonyl-CoA <=> Malonyl-[acyl-carrier protein]. Malonyl-CoA + Acyl-carrier protein <=> CoA + Malonyl-[acyl-carrier protein] (R01626, EC 2.3.1.39). Catalysed by [acyl-carrier-protein] S-malonyltransferase: fabD (Pr1d_43990).
(3) From the substrate of step 1: Acetyl-CoA <=> Acetyl-[acyl-carrier protein]. Reaction R01624. No gene is listed for this step.
(4) Acetyl-[acyl-carrier protein] + Malonyl-[acyl-carrier protein] <=> Acetoacetyl-[acp]. Reaction R04355 (fabF_1, fabF_2, fabF_3, fabF_4, fabF_5), as in step 1 of module M00083.
Alternative to steps 3-4: Acetyl-CoA + Malonyl-[acyl-carrier protein] <=> Acetoacetyl-[acp]. Acetyl-CoA + Malonyl-[acyl-carrier protein] <=> Acetoacetyl-[acp] + CoA + CO2 (R10707, EC 2.3.1.180). Catalysed by 3-oxoacyl-[acyl-carrier-protein] synthase III: fabH (Pr1d_48110).

[Pyruvate oxidation, pyruvate => acetyl-CoA (module M00307, complete in this genome)]
(1) Pyruvate + Thiamin diphosphate => 2-(alpha-Hydroxyethyl)thiamine diphosphate. Pyruvate + Thiamin diphosphate <=> 2-(alpha-Hydroxyethyl)thiamine diphosphate + CO2 (R00014, EC 1.2.4.1, 2.2.1.6, 4.1.1.1). Catalysed by pyruvate dehydrogenase E1 component: aceE (Pr1d_51480); pyruvate decarboxylase: pdc (Pr1d_45400); acetolactate synthase I/II/III large subunit: alsS, ilvB1; acetolactate synthase I/III small subunit: ilvH.
(2) 2-(alpha-Hydroxyethyl)thiamine diphosphate + Enzyme N6-(lipoyl)lysine <=> [Dihydrolipoyllysine-residue acetyltransferase] S-acetyldihydrolipoyllysine + Thiamin diphosphate (R03270, EC 1.2.4.1). Catalysed by pyruvate dehydrogenase E1 component: aceE.
(3) [Dihydrolipoyllysine-residue acetyltransferase] S-acetyldihydrolipoyllysine => Acetyl-CoA + Enzyme N6-(dihydrolipoyl)lysine. Acetyl-CoA + Enzyme N6-(dihydrolipoyl)lysine <=> CoA + [Dihydrolipoyllysine-residue acetyltransferase] S-acetyldihydrolipoyllysine (R02569, EC 2.3.1.12). Catalysed by pyruvate dehydrogenase E2 component (dihydrolipoyllysine-residue acetyltransferase): pdhC (Pr1d_51470).
Alternative to steps 1-3: Pyruvate <=> Acetyl-CoA. Pyruvate + CoA + NAD+ <=> Acetyl-CoA + CO2 + NADH + H+ (R00209, EC 1.2.1.104). Catalysed by pyruvate dehydrogenase E1 component: aceE; dihydrolipoyl dehydrogenase: lpdA; pyruvate dehydrogenase E2 component (dihydrolipoyllysine-residue acetyltransferase): pdhC. Alternatively: 2 Reduced ferredoxin + Acetyl-CoA + CO2 + 2 H+ <=> 2 Oxidized ferredoxin + Pyruvate + CoA (R01196, EC 1.2.7.1, 1.2.7.11). Catalysed by 2-oxoglutarate/2-oxoacid ferredoxin oxidoreductase subunit alpha: korA; 2-oxoglutarate/2-oxoacid ferredoxin oxidoreductase subunit beta: korB; pyruvate-ferredoxin/flavodoxin oxidoreductase: nifJ_1 (Pr1d_00900), nifJ_2 (Pr1d_10540). Alternatively: Pyruvate + CoA + Oxidized flavodoxin <=> Acetyl-CoA + CO2 + Reduced flavodoxin (R10866, EC 1.2.8.1). Catalysed by pyruvate-ferredoxin/flavodoxin oxidoreductase: nifJ_1, nifJ_2.
(4) Enzyme N6-(dihydrolipoyl)lysine <=> Enzyme N6-(lipoyl)lysine. Reaction R07618 (lpdA), as in step 6 of module M00009.

[Phenylalanine biosynthesis, chorismate => phenylpyruvate => phenylalanine (module M00024, complete in this genome)]
(1) Chorismate <=> Prephenate (R01715, EC 5.4.99.5). Catalysed by chorismate mutase: aroH (Pr1d_16880); chorismate mutase / prephenate dehydratase: pheA (Pr1d_20870).
(2) Prephenate <=> Phenylpyruvate. Prephenate <=> Phenylpyruvate + H2O + CO2 (R01373, EC 4.2.1.51). Catalysed by chorismate mutase / prephenate dehydratase: pheA.
(3) Phenylpyruvate <=> L-Phenylalanine. L-Phenylalanine + 2-Oxoglutarate <=> Phenylpyruvate + L-Glutamate (R00694, EC 2.6.1.57, 2.6.1.9). Catalysed by histidinol-phosphate aminotransferase: hisC; aromatic-amino-acid transaminase: aspC_1 (Pr1d_08630).

[Proline biosynthesis, glutamate => proline (module M00015, complete in this genome)]
(1) L-Glutamate <=> L-Glutamyl 5-phosphate. ATP + L-Glutamate <=> ADP + L-Glutamyl 5-phosphate (R00239, EC 2.7.2.11). Catalysed by glutamate 5-kinase: proB (Pr1d_01780).
(2) L-Glutamyl 5-phosphate <=> L-Glutamate 5-semialdehyde. L-Glutamate 5-semialdehyde + Orthophosphate + NADP+ <=> L-Glutamyl 5-phosphate + NADPH + H+ (R03313, EC 1.2.1.41). Catalysed by glutamate-5-semialdehyde dehydrogenase: proA (Pr1d_15550).
(3) L-Glutamate 5-semialdehyde <=> (S)-1-Pyrroline-5-carboxylate. L-Glutamate 5-semialdehyde <=> (S)-1-Pyrroline-5-carboxylate + H2O (R03314). Non-enzymatic.
(4) (S)-1-Pyrroline-5-carboxylate <=> L-Proline. L-Proline + NADP+ <=> (S)-1-Pyrroline-5-carboxylate + NADPH + H+ (R01251, EC 1.5.1.2). Catalysed by pyrroline-5-carboxylate reductase: proC (Pr1d_02620).

[Propanoyl-CoA metabolism, propanoyl-CoA => succinyl-CoA (module M00741, complete in this genome)]
(1) Propanoyl-CoA <=> (S)-Methylmalonyl-CoA. ATP + Propanoyl-CoA + HCO3- <=> ADP + Orthophosphate + (S)-Methylmalonyl-CoA (R01859, EC 6.4.1.3). Catalysed by propionyl-CoA carboxylase alpha subunit: accA1 (Pr1d_10660); propionyl-CoA carboxylase beta subunit: accD5 (Pr1d_10650).
(2) (S)-Methylmalonyl-CoA <=> (R)-Methylmalonyl-CoA. (R)-Methylmalonyl-CoA <=> (S)-Methylmalonyl-CoA (R02765, EC 5.1.99.1). Catalysed by methylmalonyl-CoA/ethylmalonyl-CoA epimerase: Pr1d_10750.
(3) (R)-Methylmalonyl-CoA <=> Succinyl-CoA (R00833, EC 5.4.99.2). Catalysed by methylmalonyl-CoA mutase: mutB (Pr1d_10720), mutA (Pr1d_10730).

[Assimilatory nitrate reduction, nitrate => ammonia (module M00531, complete in this genome)]
(1) Nitrate <=> Nitrite. Nitrite + Acceptor + H2O <=> Nitrate + Reduced acceptor (R00798, EC 1.7.99.-). Catalysed by assimilatory nitrate reductase catalytic subunit: nasC (Pr1d_40910).
(2) Nitrite <=> Ammonia. Ammonia + 3 NAD+ + 2 H2O <=> Nitrite + 3 NADH + 3 H+ (R00787, EC 1.7.1.4). Catalysed by nitrite reductase [NAD(P)H]: nasD (Pr1d_45710). Alternatively: Ammonia + 3 NADP+ + 2 H2O <=> Nitrite + 3 NADPH + 3 H+ (R00789, EC 1.7.1.4). Catalysed by nitrite reductase [NAD(P)H]: nasD.

[Phosphatidylcholine (PC) biosynthesis, PE => PC (module M00091, complete in this genome)]
(1) Phosphatidylethanolamine <=> Phosphatidyl-N-methylethanolamine. S-Adenosyl-L-methionine + Phosphatidylethanolamine <=> S-Adenosyl-L-homocysteine + Phosphatidyl-N-methylethanolamine (R02056, EC 2.1.1.17). Catalysed by phosphatidylethanolamine/phosphatidyl-N-methylethanolamine N-methyltransferase: Pr1d_15330.
(2) Phosphatidyl-N-methylethanolamine <=> Phosphatidyl-N-dimethylethanolamine. S-Adenosyl-L-methionine + Phosphatidyl-N-methylethanolamine <=> S-Adenosyl-L-homocysteine + Phosphatidyl-N-dimethylethanolamine (R03424, EC 2.1.1.71). Catalysed by phosphatidylethanolamine/phosphatidyl-N-methylethanolamine N-methyltransferase: Pr1d_15330.
(3) Phosphatidyl-N-dimethylethanolamine <=> Phosphatidylcholine. S-Adenosyl-L-methionine + Phosphatidyl-N-dimethylethanolamine <=> S-Adenosyl-L-homocysteine + Phosphatidylcholine (R01320, EC 2.1.1.71). Catalysed by phosphatidylethanolamine/phosphatidyl-N-methylethanolamine N-methyltransferase: Pr1d_15330.

[Phosphatidylethanolamine (PE) biosynthesis, PA => PS => PE (module M00093, complete in this genome)]
(1) Phosphatidate <=> CDP-diacylglycerol. CTP + Phosphatidate <=> Diphosphate + CDP-diacylglycerol (R01799, EC 2.7.7.41). Catalysed by phosphatidate cytidylyltransferase: cdsA_1 (Pr1d_15700), cdsA_2 (Pr1d_29460).
